Model Exported from COBRA Toolbox (hongzhonglu/yeast_GEM_multi_omics_analysis): Oxidative phosphorylation
Organism: Saccharomyces cerevisiae S288C
9 reactions and 52 genes.

reaction | equation | compartment | EC | gene rule | PMID
r_0226: ATP synthase | ADP + 3 H+ + phosphate => ATP + 2 H+ + H2O | cytoplasm | - | ATP8 [Q0080] and ATP6 [Q0085] and OLI1 [Q0130] and ATP1 [YBL099W] and ATP3 [YBR039W] and ATP16 [YDL004W] and ATP5 [YDR298C] and ATP17 [YDR377W] and ATP2 [YJR121W] and ATP7 [YKL016C] and ATP14 [YLR295C] and ATP18 [YML081C-A] and ATP4 [YPL078C] and ATP15 [YPL271W] and TIM11 [YDR322C-A] and ATP20 [YPR020W] and ATP19 [YOL077W-A] | -
r_0568: inorganic diphosphatase | diphosphate + H2O => H+ + 2 phosphate | cytoplasm | - | IPP1 [YBR011C] | -
r_0770: NADH dehydrogenase, cytosolic/mitochondrial | H+ + NADH + ubiquinone-6 => NAD + ubiquinol-6 | cytoplasm | - | NDE2 [YDL085W] or NDE1 [YMR145C] | -
r_4723: polyphosphate phosphohydrolase, v | H2O + polyphosphate <=> H+ + 2 phosphate | cytoplasm | - | PPX1 [YHR201C] or PPN1 [YDR452W] | -
r_4724: polyphosphate phosphohydrolase, m | H2O + polyphosphate <=> H+ + 2 phosphate | cytoplasm | - | PPX1 [YHR201C] or PPN1 [YDR452W] | -
r_4725: polyphosphate phosphohydrolase, n | H2O + polyphosphate <=> H+ + 2 phosphate | cytoplasm | - | PPX1 [YHR201C] or PPN1 [YDR452W] | -
r_0438: ferrocytochrome-c:oxygen oxidoreductase | ferrocytochrome c + 1.266 H+ + 0.25 oxygen => ferricytochrome c + 0.633 H+ + 0.5 H2O | cytoplasm | - | (COX1 [Q0045] and COX2 [Q0250] and COX3 [Q0275] and COX9 [YDL067C] and CYC7 [YEL039C] and COX4 [YGL187C] and COX13 [YGL191W] and COX6 [YHR051W] and COX5B [YIL111W] and COX12 [YLR038C] and COX8 [YLR395C] and COX7 [YMR256C]) or (COX1 [Q0045] and COX2 [Q0250] and COX3 [Q0275] and COX9 [YDL067C] and CYC7 [YEL039C] and COX4 [YGL187C] and COX13 [YGL191W] and COX6 [YHR051W] and COX12 [YLR038C] and COX8 [YLR395C] and COX7 [YMR256C] and COX5A [YNL052W]) or (COX1 [Q0045] and COX2 [Q0250] and COX3 [Q0275] and COX9 [YDL067C] and COX4 [YGL187C] and COX13 [YGL191W] and COX6 [YHR051W] and COX5B [YIL111W] and CYC1 [YJR048W] and COX12 [YLR038C] and COX8 [YLR395C] and COX7 [YMR256C]) or (COX1 [Q0045] and COX2 [Q0250] and COX3 [Q0275] and COX9 [YDL067C] and COX4 [YGL187C] and COX13 [YGL191W] and COX6 [YHR051W] and CYC1 [YJR048W] and COX12 [YLR038C] and COX8 [YLR395C] and COX7 [YMR256C] and COX5A [YNL052W]) or (COX1 [Q0045] and COX2 [Q0250] and COX3 [Q0275] and COX9 [YDL067C] and COX23 [YHR116W] and COX20 [YDR231C] and COX18 [YGR062C] and COX16 [YJL003W] and COX11 [YPL132W] and COX19 [YLL018C-A]) | -
r_0439: ubiquinol:ferricytochrome c reductase | 2 ferricytochrome c + 1.266 H+ + ubiquinol-6 => 2 ferrocytochrome c + 2.532 H+ + ubiquinone-6 | cytoplasm | - | (COB [Q0105] and COR1 [YBL045C] and QCR7 [YDR529C] and RIP1 [YEL024W] and CYC7 [YEL039C] and QCR6 [YFR033C] and QCR9 [YGR183C] and QCR10 [YHR001W-A] and QCR8 [YJL166W] and CYT1 [YOR065W] and QCR2 [YPR191W]) or (COB [Q0105] and COR1 [YBL045C] and QCR7 [YDR529C] and RIP1 [YEL024W] and QCR6 [YFR033C] and QCR9 [YGR183C] and QCR10 [YHR001W-A] and QCR8 [YJL166W] and CYC1 [YJR048W] and CYT1 [YOR065W] and QCR2 [YPR191W]) | -
r_4382: thiosulfate:ferricytochrome-c oxidoreductase | 2 ferricytochrome c + 2 thiosulfate <=> 2 ferrocytochrome c + tetrathionate | cytoplasm | - | - | -

Genes: ATP8, ATP6, OLI1, ATP1, ATP3, ATP16, ATP5, ATP17, ATP2, ATP7, ATP14, ATP18, ATP4, ATP15, TIM11, ATP20, ATP19, COX1, COX2, COX3, COX9, CYC7, COX4, COX13, COX6, COX5B, COX12, COX8, COX7, COX5A, CYC1, COX23, COX20, COX18, COX16, COX11, COX19, COB, COR1, QCR7, RIP1, QCR6, QCR9, QCR10, QCR8, CYT1, QCR2, IPP1, NDE2, NDE1, PPX1, PPN1